Protein assembly in Homo sapiens
Subsystem of blankName (saracardoso/Metabolic_Models), a genome-scale metabolic model of Homo sapiens. It holds 24 reactions and 13 genes.

1. MAR05151
   1827 ATP + 13 glycyl-tRNA(gly) + 1828 H2O + 63 L-alanyl-tRNA(ala) + 27 L-arginyl-tRNA(arg) + 17 L-asparaginyl-tRNA(asn) + 36 L-aspartyl-tRNA(asp) + 35 L-cysteinyl-tRNA(cys) + 20 L-glutaminyl-tRNA(gln) + 62 L-glutamyl-tRNA(glu) + 16 L-histidyl-tRNA(his) + 9 L-isoleucyl-tRNA(ile) + 64 L-leucyl-tRNA(leu) + 60 L-lysyl-tRNA(lys) + 7 L-methionyl-tRNA(met) + 35 L-phenylalanyl-tRNA(phe) + 24 L-prolyl-tRNA(pro) + 28 L-seryl-tRNA(ser) + 29 L-threonyl-tRNA(thr) + 2 L-tryptophanyl-tRNA(trp) + 19 L-tyrosyl-tRNA(tyr) + 43 L-valyl-tRNA(val) => 1827 ADP + albumin + 2425 H+ + 1827 Pi + 63 tRNA(ala) + 27 tRNA(arg) + 17 tRNA(asn) + 36 tRNA(asp) + 35 tRNA(cys) + 20 tRNA(gln) + 62 tRNA(glu) + 13 tRNA(gly) + 16 tRNA(his) + 9 tRNA(ile) + 64 tRNA(leu) + 60 tRNA(lys) + 7 tRNA(met) + 35 tRNA(phe) + 24 tRNA(pro) + 28 tRNA(ser) + 29 tRNA(thr) + 2 tRNA(trp) + 19 tRNA(tyr) + 43 tRNA(val)  (cytosol)
   Genes: ALB Closed in the default model.

2. MAR05152
   1269 ATP + 16 glycyl-tRNA(gly) + 1270 H2O + 34 L-alanyl-tRNA(ala) + 16 L-arginyl-tRNA(arg) + 19 L-asparaginyl-tRNA(asn) + 25 L-aspartyl-tRNA(asp) + 3 L-cysteinyl-tRNA(cys) + 17 L-glutaminyl-tRNA(gln) + 29 L-glutamyl-tRNA(glu) + 9 L-histidyl-tRNA(his) + 20 L-isoleucyl-tRNA(ile) + 59 L-leucyl-tRNA(leu) + 26 L-lysyl-tRNA(lys) + 14 L-methionyl-tRNA(met) + 25 L-phenylalanyl-tRNA(phe) + 16 L-prolyl-tRNA(pro) + 30 L-seryl-tRNA(ser) + 29 L-threonyl-tRNA(thr) + 3 L-tryptophanyl-tRNA(trp) + 9 L-tyrosyl-tRNA(tyr) + 24 L-valyl-tRNA(val) => 1269 ADP + antichymotrypsin + 1680 H+ + 1269 Pi + 34 tRNA(ala) + 16 tRNA(arg) + 19 tRNA(asn) + 25 tRNA(asp) + 3 tRNA(cys) + 17 tRNA(gln) + 29 tRNA(glu) + 16 tRNA(gly) + 9 tRNA(his) + 20 tRNA(ile) + 59 tRNA(leu) + 26 tRNA(lys) + 14 tRNA(met) + 25 tRNA(phe) + 16 tRNA(pro) + 30 tRNA(ser) + 29 tRNA(thr) + 3 tRNA(trp) + 9 tRNA(tyr) + 24 tRNA(val)  (cytosol)
   Genes: SERPINA3 Closed in the default model.

3. MAR05153
   1254 ATP + 24 glycyl-tRNA(gly) + 1255 H2O + 26 L-alanyl-tRNA(ala) + 7 L-arginyl-tRNA(arg) + 19 L-asparaginyl-tRNA(asn) + 24 L-aspartyl-tRNA(asp) + 3 L-cysteinyl-tRNA(cys) + 18 L-glutaminyl-tRNA(gln) + 32 L-glutamyl-tRNA(glu) + 13 L-histidyl-tRNA(his) + 20 L-isoleucyl-tRNA(ile) + 51 L-leucyl-tRNA(leu) + 34 L-lysyl-tRNA(lys) + 10 L-methionyl-tRNA(met) + 27 L-phenylalanyl-tRNA(phe) + 19 L-prolyl-tRNA(pro) + 25 L-seryl-tRNA(ser) + 30 L-threonyl-tRNA(thr) + 3 L-tryptophanyl-tRNA(trp) + 6 L-tyrosyl-tRNA(tyr) + 27 L-valyl-tRNA(val) => 1254 ADP + antitrypsin + 1657 H+ + 1254 Pi + 26 tRNA(ala) + 7 tRNA(arg) + 19 tRNA(asn) + 24 tRNA(asp) + 3 tRNA(cys) + 18 tRNA(gln) + 32 tRNA(glu) + 24 tRNA(gly) + 13 tRNA(his) + 20 tRNA(ile) + 51 tRNA(leu) + 34 tRNA(lys) + 10 tRNA(met) + 27 tRNA(phe) + 19 tRNA(pro) + 25 tRNA(ser) + 30 tRNA(thr) + 3 tRNA(trp) + 6 tRNA(tyr) + 27 tRNA(val)  (cytosol)
   Genes: SERPINA1 Closed in the default model.

4. MAR05154
   13683 ATP + 207 glycyl-tRNA(gly) + 13684 H2O + 275 L-alanyl-tRNA(ala) + 150 L-arginyl-tRNA(arg) + 247 L-asparaginyl-tRNA(asn) + 233 L-aspartyl-tRNA(asp) + 25 L-cysteinyl-tRNA(cys) + 230 L-glutaminyl-tRNA(gln) + 298 L-glutamyl-tRNA(glu) + 115 L-histidyl-tRNA(his) + 285 L-isoleucyl-tRNA(ile) + 533 L-leucyl-tRNA(leu) + 357 L-lysyl-tRNA(lys) + 79 L-methionyl-tRNA(met) + 224 L-phenylalanyl-tRNA(phe) + 171 L-prolyl-tRNA(pro) + 392 L-seryl-tRNA(ser) + 300 L-threonyl-tRNA(thr) + 37 L-tryptophanyl-tRNA(trp) + 151 L-tyrosyl-tRNA(tyr) + 252 L-valyl-tRNA(val) => 13683 ADP + apoB100 + 18220 H+ + 13683 Pi + 275 tRNA(ala) + 150 tRNA(arg) + 247 tRNA(asn) + 233 tRNA(asp) + 25 tRNA(cys) + 230 tRNA(gln) + 298 tRNA(glu) + 207 tRNA(gly) + 115 tRNA(his) + 285 tRNA(ile) + 533 tRNA(leu) + 357 tRNA(lys) + 79 tRNA(met) + 224 tRNA(phe) + 171 tRNA(pro) + 392 tRNA(ser) + 300 tRNA(thr) + 37 tRNA(trp) + 151 tRNA(tyr) + 252 tRNA(val)  (cytosol)
   Genes: APOB Closed in the default model.

5. MAR05155
   372 ATP + 6 glycyl-tRNA(gly) + 373 H2O + 11 L-alanyl-tRNA(ala) + 9 L-arginyl-tRNA(arg) + L-asparaginyl-tRNA(asn) + 8 L-aspartyl-tRNA(asp) + 2 L-cysteinyl-tRNA(cys) + 7 L-glutaminyl-tRNA(gln) + 5 L-glutamyl-tRNA(glu) + L-histidyl-tRNA(his) + 4 L-isoleucyl-tRNA(ile) + 20 L-leucyl-tRNA(leu) + 4 L-lysyl-tRNA(lys) + 5 L-methionyl-tRNA(met) + 3 L-phenylalanyl-tRNA(phe) + 9 L-prolyl-tRNA(pro) + 8 L-seryl-tRNA(ser) + 6 L-threonyl-tRNA(thr) + 4 L-tyrosyl-tRNA(tyr) + 11 L-valyl-tRNA(val) => 372 ADP + apo-[ACP] + 496 H+ + 372 Pi + 11 tRNA(ala) + 9 tRNA(arg) + tRNA(asn) + 8 tRNA(asp) + 2 tRNA(cys) + 7 tRNA(gln) + 5 tRNA(glu) + 6 tRNA(gly) + tRNA(his) + 4 tRNA(ile) + 20 tRNA(leu) + 4 tRNA(lys) + 5 tRNA(met) + 3 tRNA(phe) + 9 tRNA(pro) + 8 tRNA(ser) + 6 tRNA(thr) + 4 tRNA(tyr) + 11 tRNA(val)  (cytosol) Closed in the default model.

6. MAR05156
   261 ATP + 3 glycyl-tRNA(gly) + 262 H2O + 3 L-alanyl-tRNA(ala) + L-arginyl-tRNA(arg) + L-asparaginyl-tRNA(asn) + 13 L-aspartyl-tRNA(asp) + L-cysteinyl-tRNA(cys) + 3 L-glutaminyl-tRNA(gln) + 9 L-glutamyl-tRNA(glu) + L-histidyl-tRNA(his) + 8 L-isoleucyl-tRNA(ile) + 10 L-leucyl-tRNA(leu) + 7 L-lysyl-tRNA(lys) + 5 L-methionyl-tRNA(met) + 3 L-phenylalanyl-tRNA(phe) + 5 L-prolyl-tRNA(pro) + 3 L-seryl-tRNA(ser) + L-threonyl-tRNA(thr) + 4 L-tyrosyl-tRNA(tyr) + 6 L-valyl-tRNA(val) => 261 ADP + 334 H+ + mitoApo-[ACP] + 261 Pi + 3 tRNA(ala) + tRNA(arg) + tRNA(asn) + 13 tRNA(asp) + tRNA(cys) + 3 tRNA(gln) + 9 tRNA(glu) + 3 tRNA(gly) + tRNA(his) + 8 tRNA(ile) + 10 tRNA(leu) + 7 tRNA(lys) + 5 tRNA(met) + 3 tRNA(phe) + 5 tRNA(pro) + 3 tRNA(ser) + tRNA(thr) + 4 tRNA(tyr) + 6 tRNA(val)  (cytosol) Closed in the default model.

7. MAR05157
   249 ATP + 3 glycyl-tRNA(gly) + 250 H2O + 5 L-alanyl-tRNA(ala) + 4 L-arginyl-tRNA(arg) + L-asparaginyl-tRNA(asn) + 4 L-aspartyl-tRNA(asp) + 3 L-glutaminyl-tRNA(gln) + 8 L-glutamyl-tRNA(glu) + 4 L-isoleucyl-tRNA(ile) + 12 L-leucyl-tRNA(leu) + 9 L-lysyl-tRNA(lys) + 2 L-methionyl-tRNA(met) + 4 L-phenylalanyl-tRNA(phe) + 4 L-prolyl-tRNA(pro) + 9 L-seryl-tRNA(ser) + 3 L-threonyl-tRNA(thr) + L-tryptophanyl-tRNA(trp) + 7 L-valyl-tRNA(val) => 249 ADP + apoC1 + 333 H+ + 249 Pi + 5 tRNA(ala) + 4 tRNA(arg) + tRNA(asn) + 4 tRNA(asp) + 3 tRNA(gln) + 8 tRNA(glu) + 3 tRNA(gly) + 4 tRNA(ile) + 12 tRNA(leu) + 9 tRNA(lys) + 2 tRNA(met) + 4 tRNA(phe) + 4 tRNA(pro) + 9 tRNA(ser) + 3 tRNA(thr) + tRNA(trp) + 7 tRNA(val)  (cytosol)
   Genes: APOC1 Closed in the default model.

8. MAR05158
   303 ATP + 5 glycyl-tRNA(gly) + 304 H2O + 7 L-alanyl-tRNA(ala) + 2 L-arginyl-tRNA(arg) + L-asparaginyl-tRNA(asn) + 4 L-aspartyl-tRNA(asp) + 8 L-glutaminyl-tRNA(gln) + 8 L-glutamyl-tRNA(glu) + L-isoleucyl-tRNA(ile) + 15 L-leucyl-tRNA(leu) + 6 L-lysyl-tRNA(lys) + 3 L-methionyl-tRNA(met) + 4 L-phenylalanyl-tRNA(phe) + 5 L-prolyl-tRNA(pro) + 9 L-seryl-tRNA(ser) + 10 L-threonyl-tRNA(thr) + L-tryptophanyl-tRNA(trp) + 5 L-tyrosyl-tRNA(tyr) + 7 L-valyl-tRNA(val) => 303 ADP + apoC2 + 400 H+ + 303 Pi + 7 tRNA(ala) + 2 tRNA(arg) + tRNA(asn) + 4 tRNA(asp) + 8 tRNA(gln) + 8 tRNA(glu) + 5 tRNA(gly) + tRNA(ile) + 15 tRNA(leu) + 6 tRNA(lys) + 3 tRNA(met) + 4 tRNA(phe) + 5 tRNA(pro) + 9 tRNA(ser) + 10 tRNA(thr) + tRNA(trp) + 5 tRNA(tyr) + 7 tRNA(val)  (cytosol)
   Genes: APOC2 Closed in the default model.

9. MAR05159
   297 ATP + 3 glycyl-tRNA(gly) + 298 H2O + 15 L-alanyl-tRNA(ala) + 4 L-arginyl-tRNA(arg) + 7 L-aspartyl-tRNA(asp) + 6 L-glutaminyl-tRNA(gln) + 5 L-glutamyl-tRNA(glu) + L-histidyl-tRNA(his) + 11 L-leucyl-tRNA(leu) + 6 L-lysyl-tRNA(lys) + 3 L-methionyl-tRNA(met) + 4 L-phenylalanyl-tRNA(phe) + 3 L-prolyl-tRNA(pro) + 12 L-seryl-tRNA(ser) + 5 L-threonyl-tRNA(thr) + 3 L-tryptophanyl-tRNA(trp) + 2 L-tyrosyl-tRNA(tyr) + 9 L-valyl-tRNA(val) => 297 ADP + apoC3 + 394 H+ + 297 Pi + 15 tRNA(ala) + 4 tRNA(arg) + 7 tRNA(asp) + 6 tRNA(gln) + 5 tRNA(glu) + 3 tRNA(gly) + tRNA(his) + 11 tRNA(leu) + 6 tRNA(lys) + 3 tRNA(met) + 4 tRNA(phe) + 3 tRNA(pro) + 12 tRNA(ser) + 5 tRNA(thr) + 3 tRNA(trp) + 2 tRNA(tyr) + 9 tRNA(val)  (cytosol)
   Genes: APOC3 Closed in the default model.

10. MAR05160
   8022 ATP + 262 glycyl-tRNA(gly) + 8023 H2O + 134 L-alanyl-tRNA(ala) + 134 L-arginyl-tRNA(arg) + 138 L-asparaginyl-tRNA(asn) + 176 L-aspartyl-tRNA(asp) + 48 L-cysteinyl-tRNA(cys) + 110 L-glutaminyl-tRNA(gln) + 186 L-glutamyl-tRNA(glu) + 62 L-histidyl-tRNA(his) + 104 L-isoleucyl-tRNA(ile) + 166 L-leucyl-tRNA(leu) + 154 L-lysyl-tRNA(lys) + 48 L-methionyl-tRNA(met) + 98 L-phenylalanyl-tRNA(phe) + 114 L-prolyl-tRNA(pro) + 278 L-seryl-tRNA(ser) + 182 L-threonyl-tRNA(thr) + 60 L-tryptophanyl-tRNA(trp) + 98 L-tyrosyl-tRNA(tyr) + 122 L-valyl-tRNA(val) => 8022 ADP + fibrinogen + 10622 H+ + 8022 Pi + 134 tRNA(ala) + 134 tRNA(arg) + 138 tRNA(asn) + 176 tRNA(asp) + 48 tRNA(cys) + 110 tRNA(gln) + 186 tRNA(glu) + 262 tRNA(gly) + 62 tRNA(his) + 104 tRNA(ile) + 166 tRNA(leu) + 154 tRNA(lys) + 48 tRNA(met) + 98 tRNA(phe) + 114 tRNA(pro) + 278 tRNA(ser) + 182 tRNA(thr) + 60 tRNA(trp) + 98 tRNA(tyr) + 122 tRNA(val)  (cytosol)
   Genes: FGA Closed in the default model.

11. MAR05161
   1218 ATP + 31 glycyl-tRNA(gly) + 1219 H2O + 30 L-alanyl-tRNA(ala) + 9 L-arginyl-tRNA(arg) + 21 L-asparaginyl-tRNA(asn) + 25 L-aspartyl-tRNA(asp) + 12 L-cysteinyl-tRNA(cys) + 17 L-glutaminyl-tRNA(gln) + 25 L-glutamyl-tRNA(glu) + 13 L-histidyl-tRNA(his) + 18 L-isoleucyl-tRNA(ile) + 31 L-leucyl-tRNA(leu) + 35 L-lysyl-tRNA(lys) + 5 L-methionyl-tRNA(met) + 8 L-phenylalanyl-tRNA(phe) + 21 L-prolyl-tRNA(pro) + 18 L-seryl-tRNA(ser) + 22 L-threonyl-tRNA(thr) + 8 L-tryptophanyl-tRNA(trp) + 21 L-tyrosyl-tRNA(tyr) + 36 L-valyl-tRNA(val) => 1218 ADP + 1618 H+ + haptoglobin + 1218 Pi + 30 tRNA(ala) + 9 tRNA(arg) + 21 tRNA(asn) + 25 tRNA(asp) + 12 tRNA(cys) + 17 tRNA(gln) + 25 tRNA(glu) + 31 tRNA(gly) + 13 tRNA(his) + 18 tRNA(ile) + 31 tRNA(leu) + 35 tRNA(lys) + 5 tRNA(met) + 8 tRNA(phe) + 21 tRNA(pro) + 18 tRNA(ser) + 22 tRNA(thr) + 8 tRNA(trp) + 21 tRNA(tyr) + 36 tRNA(val)  (cytosol) Closed in the default model.

12. MAR05162
   2430 ATP + 62 glycyl-tRNA(gly) + 2431 H2O + 37 L-alanyl-tRNA(ala) + 42 L-arginyl-tRNA(arg) + 40 L-asparaginyl-tRNA(asn) + 36 L-aspartyl-tRNA(asp) + 48 L-cysteinyl-tRNA(cys) + 31 L-glutaminyl-tRNA(gln) + 56 L-glutamyl-tRNA(glu) + 24 L-histidyl-tRNA(his) + 22 L-isoleucyl-tRNA(ile) + 48 L-leucyl-tRNA(leu) + 49 L-lysyl-tRNA(lys) + 11 L-methionyl-tRNA(met) + 21 L-phenylalanyl-tRNA(phe) + 69 L-prolyl-tRNA(pro) + 56 L-seryl-tRNA(ser) + 61 L-threonyl-tRNA(thr) + 19 L-tryptophanyl-tRNA(trp) + 30 L-tyrosyl-tRNA(tyr) + 48 L-valyl-tRNA(val) => 2430 ADP + 3239 H+ + 2430 Pi + plasminogen + 37 tRNA(ala) + 42 tRNA(arg) + 40 tRNA(asn) + 36 tRNA(asp) + 48 tRNA(cys) + 31 tRNA(gln) + 56 tRNA(glu) + 62 tRNA(gly) + 24 tRNA(his) + 22 tRNA(ile) + 48 tRNA(leu) + 49 tRNA(lys) + 11 tRNA(met) + 21 tRNA(phe) + 69 tRNA(pro) + 56 tRNA(ser) + 61 tRNA(thr) + 19 tRNA(trp) + 30 tRNA(tyr) + 48 tRNA(val)  (cytosol)
   Genes: PLG Closed in the default model.

13. MAR05163
   1866 ATP + 49 glycyl-tRNA(gly) + 1867 H2O + 42 L-alanyl-tRNA(ala) + 44 L-arginyl-tRNA(arg) + 25 L-asparaginyl-tRNA(asn) + 35 L-aspartyl-tRNA(asp) + 26 L-cysteinyl-tRNA(cys) + 26 L-glutaminyl-tRNA(gln) + 51 L-glutamyl-tRNA(glu) + 13 L-histidyl-tRNA(his) + 22 L-isoleucyl-tRNA(ile) + 51 L-leucyl-tRNA(leu) + 29 L-lysyl-tRNA(lys) + 9 L-methionyl-tRNA(met) + 21 L-phenylalanyl-tRNA(phe) + 33 L-prolyl-tRNA(pro) + 38 L-seryl-tRNA(ser) + 36 L-threonyl-tRNA(thr) + 14 L-tryptophanyl-tRNA(trp) + 21 L-tyrosyl-tRNA(tyr) + 37 L-valyl-tRNA(val) => 1866 ADP + 2475 H+ + 1866 Pi + prothrombin + 42 tRNA(ala) + 44 tRNA(arg) + 25 tRNA(asn) + 35 tRNA(asp) + 26 tRNA(cys) + 26 tRNA(gln) + 51 tRNA(glu) + 49 tRNA(gly) + 13 tRNA(his) + 22 tRNA(ile) + 51 tRNA(leu) + 29 tRNA(lys) + 9 tRNA(met) + 21 tRNA(phe) + 33 tRNA(pro) + 38 tRNA(ser) + 36 tRNA(thr) + 14 tRNA(trp) + 21 tRNA(tyr) + 37 tRNA(val)  (cytosol)
   Genes: F2 Closed in the default model.

14. MAR05164
   2094 ATP + 52 glycyl-tRNA(gly) + 2095 H2O + 61 L-alanyl-tRNA(ala) + 27 L-arginyl-tRNA(arg) + 34 L-asparaginyl-tRNA(asn) + 45 L-aspartyl-tRNA(asp) + 40 L-cysteinyl-tRNA(cys) + 17 L-glutaminyl-tRNA(gln) + 42 L-glutamyl-tRNA(glu) + 19 L-histidyl-tRNA(his) + 15 L-isoleucyl-tRNA(ile) + 65 L-leucyl-tRNA(leu) + 58 L-lysyl-tRNA(lys) + 10 L-methionyl-tRNA(met) + 28 L-phenylalanyl-tRNA(phe) + 32 L-prolyl-tRNA(pro) + 41 L-seryl-tRNA(ser) + 30 L-threonyl-tRNA(thr) + 8 L-tryptophanyl-tRNA(trp) + 26 L-tyrosyl-tRNA(tyr) + 48 L-valyl-tRNA(val) => MAM00186c + 2094 ADP + 2790 H+ + 2094 Pi + 61 tRNA(ala) + 27 tRNA(arg) + 34 tRNA(asn) + 45 tRNA(asp) + 40 tRNA(cys) + 17 tRNA(gln) + 42 tRNA(glu) + 52 tRNA(gly) + 19 tRNA(his) + 15 tRNA(ile) + 65 tRNA(leu) + 58 tRNA(lys) + 10 tRNA(met) + 28 tRNA(phe) + 32 tRNA(pro) + 41 tRNA(ser) + 30 tRNA(thr) + 8 tRNA(trp) + 26 tRNA(tyr) + 48 tRNA(val)  (cytosol)
   Genes: TFRC

15. MAR05165
   951 ATP + 18 glycyl-tRNA(gly) + 952 H2O + 39 L-alanyl-tRNA(ala) + 34 L-arginyl-tRNA(arg) + L-asparaginyl-tRNA(asn) + 11 L-aspartyl-tRNA(asp) + 2 L-cysteinyl-tRNA(cys) + 32 L-glutaminyl-tRNA(gln) + 40 L-glutamyl-tRNA(glu) + 2 L-histidyl-tRNA(his) + 2 L-isoleucyl-tRNA(ile) + 41 L-leucyl-tRNA(leu) + 13 L-lysyl-tRNA(lys) + 8 L-methionyl-tRNA(met) + 4 L-phenylalanyl-tRNA(phe) + 8 L-prolyl-tRNA(pro) + 14 L-seryl-tRNA(ser) + 12 L-threonyl-tRNA(thr) + 8 L-tryptophanyl-tRNA(trp) + 4 L-tyrosyl-tRNA(tyr) + 24 L-valyl-tRNA(val) => 951 ADP + apoE + 1264 H+ + 951 Pi + 39 tRNA(ala) + 34 tRNA(arg) + tRNA(asn) + 11 tRNA(asp) + 2 tRNA(cys) + 32 tRNA(gln) + 40 tRNA(glu) + 18 tRNA(gly) + 2 tRNA(his) + 2 tRNA(ile) + 41 tRNA(leu) + 13 tRNA(lys) + 8 tRNA(met) + 4 tRNA(phe) + 8 tRNA(pro) + 14 tRNA(ser) + 12 tRNA(thr) + 8 tRNA(trp) + 4 tRNA(tyr) + 24 tRNA(val)  (cytosol)
   Genes: APOE Closed in the default model.

16. MAR05166, EC 3.4.24.19
   801 ATP + 11 glycyl-tRNA(gly) + 802 H2O + 23 L-alanyl-tRNA(ala) + 17 L-arginyl-tRNA(arg) + 5 L-asparaginyl-tRNA(asn) + 16 L-aspartyl-tRNA(asp) + 19 L-glutaminyl-tRNA(gln) + 30 L-glutamyl-tRNA(glu) + 6 L-histidyl-tRNA(his) + 41 L-leucyl-tRNA(leu) + 22 L-lysyl-tRNA(lys) + 4 L-methionyl-tRNA(met) + 8 L-phenylalanyl-tRNA(phe) + 10 L-prolyl-tRNA(pro) + 16 L-seryl-tRNA(ser) + 12 L-threonyl-tRNA(thr) + 5 L-tryptophanyl-tRNA(trp) + 7 L-tyrosyl-tRNA(tyr) + 15 L-valyl-tRNA(val) => 801 ADP + apoA1 + 1061 H+ + 801 Pi + 23 tRNA(ala) + 17 tRNA(arg) + 5 tRNA(asn) + 16 tRNA(asp) + 19 tRNA(gln) + 30 tRNA(glu) + 11 tRNA(gly) + 6 tRNA(his) + 41 tRNA(leu) + 22 tRNA(lys) + 4 tRNA(met) + 8 tRNA(phe) + 10 tRNA(pro) + 16 tRNA(ser) + 12 tRNA(thr) + 5 tRNA(trp) + 7 tRNA(tyr) + 15 tRNA(val)  (cytosol)
   Genes: BMP1 Closed in the default model.

17. MAR05167
   315 ATP + 5 glycyl-tRNA(gly) + 316 H2O + 8 L-alanyl-tRNA(ala) + 3 L-asparaginyl-tRNA(asn) + 7 L-aspartyl-tRNA(asp) + 5 L-cysteinyl-tRNA(cys) + 5 L-glutaminyl-tRNA(gln) + 10 L-glutamyl-tRNA(glu) + L-histidyl-tRNA(his) + 4 L-isoleucyl-tRNA(ile) + 6 L-leucyl-tRNA(leu) + 12 L-lysyl-tRNA(lys) + 3 L-methionyl-tRNA(met) + 9 L-phenylalanyl-tRNA(phe) + 3 L-prolyl-tRNA(pro) + 7 L-seryl-tRNA(ser) + 4 L-threonyl-tRNA(thr) + L-tryptophanyl-tRNA(trp) + L-tyrosyl-tRNA(tyr) + 11 L-valyl-tRNA(val) => 315 ADP + 415 H+ + 315 Pi + thioredoxin + 8 tRNA(ala) + 3 tRNA(asn) + 7 tRNA(asp) + 5 tRNA(cys) + 5 tRNA(gln) + 10 tRNA(glu) + 5 tRNA(gly) + tRNA(his) + 4 tRNA(ile) + 6 tRNA(leu) + 12 tRNA(lys) + 3 tRNA(met) + 9 tRNA(phe) + 3 tRNA(pro) + 7 tRNA(ser) + 4 tRNA(thr) + tRNA(trp) + tRNA(tyr) + 11 tRNA(val)  (cytosol)
   Evidence: PMID 14702039, 15164053, 16097034, 1874447, 1998498, 2176490, 2785919, 3170595 Closed in the default model.

18. MAR05168
   498 ATP + 10 glycyl-tRNA(gly) + 499 H2O + 11 L-alanyl-tRNA(ala) + 9 L-arginyl-tRNA(arg) + 4 L-asparaginyl-tRNA(asn) + 12 L-aspartyl-tRNA(asp) + 3 L-cysteinyl-tRNA(cys) + 10 L-glutaminyl-tRNA(gln) + 6 L-glutamyl-tRNA(glu) + 3 L-histidyl-tRNA(his) + 9 L-isoleucyl-tRNA(ile) + 15 L-leucyl-tRNA(leu) + 11 L-lysyl-tRNA(lys) + 4 L-methionyl-tRNA(met) + 6 L-phenylalanyl-tRNA(phe) + 12 L-prolyl-tRNA(pro) + 8 L-seryl-tRNA(ser) + 12 L-threonyl-tRNA(thr) + 2 L-tryptophanyl-tRNA(trp) + 2 L-tyrosyl-tRNA(tyr) + 17 L-valyl-tRNA(val) => 498 ADP + 666 H+ + mitothioredoxin + 498 Pi + 11 tRNA(ala) + 9 tRNA(arg) + 4 tRNA(asn) + 12 tRNA(asp) + 3 tRNA(cys) + 10 tRNA(gln) + 6 tRNA(glu) + 10 tRNA(gly) + 3 tRNA(his) + 9 tRNA(ile) + 15 tRNA(leu) + 11 tRNA(lys) + 4 tRNA(met) + 6 tRNA(phe) + 12 tRNA(pro) + 8 tRNA(ser) + 12 tRNA(thr) + 2 tRNA(trp) + 2 tRNA(tyr) + 17 tRNA(val)  (cytosol)
   Evidence: PMID 10591208, 12032145, 12080052, 15461802, 15489334, 16195549 Closed in the default model.

19. MAR05169
   855 ATP + 21 glycyl-tRNA(gly) + 856 H2O + 21 L-alanyl-tRNA(ala) + 20 L-arginyl-tRNA(arg) + 11 L-asparaginyl-tRNA(asn) + 10 L-aspartyl-tRNA(asp) + 5 L-cysteinyl-tRNA(cys) + 17 L-glutaminyl-tRNA(gln) + 22 L-glutamyl-tRNA(glu) + 6 L-histidyl-tRNA(his) + 10 L-isoleucyl-tRNA(ile) + 31 L-leucyl-tRNA(leu) + 19 L-lysyl-tRNA(lys) + 12 L-methionyl-tRNA(met) + 6 L-phenylalanyl-tRNA(phe) + 12 L-prolyl-tRNA(pro) + 20 L-seryl-tRNA(ser) + 12 L-threonyl-tRNA(thr) + 5 L-tryptophanyl-tRNA(trp) + 4 L-tyrosyl-tRNA(tyr) + 21 L-valyl-tRNA(val) => 855 ADP + 1147 H+ + 855 Pi + STAR + 21 tRNA(ala) + 20 tRNA(arg) + 11 tRNA(asn) + 10 tRNA(asp) + 5 tRNA(cys) + 17 tRNA(gln) + 22 tRNA(glu) + 21 tRNA(gly) + 6 tRNA(his) + 10 tRNA(ile) + 31 tRNA(leu) + 19 tRNA(lys) + 12 tRNA(met) + 6 tRNA(phe) + 12 tRNA(pro) + 20 tRNA(ser) + 12 tRNA(thr) + 5 tRNA(trp) + 4 tRNA(tyr) + 21 tRNA(val)  (cytosol) Closed in the default model.

20. MAR05170
   579 ATP + 13 glycyl-tRNA(gly) + 580 H2O + 10 L-alanyl-tRNA(ala) + 4 L-arginyl-tRNA(arg) + 3 L-asparaginyl-tRNA(asn) + 9 L-aspartyl-tRNA(asp) + 8 L-cysteinyl-tRNA(cys) + 4 L-glutaminyl-tRNA(gln) + 11 L-glutamyl-tRNA(glu) + 3 L-histidyl-tRNA(his) + 12 L-isoleucyl-tRNA(ile) + 28 L-leucyl-tRNA(leu) + 11 L-lysyl-tRNA(lys) + 4 L-methionyl-tRNA(met) + 5 L-phenylalanyl-tRNA(phe) + 19 L-prolyl-tRNA(pro) + 20 L-seryl-tRNA(ser) + 10 L-threonyl-tRNA(thr) + 3 L-tryptophanyl-tRNA(trp) + 4 L-tyrosyl-tRNA(tyr) + 12 L-valyl-tRNA(val) => 579 ADP + GM2A + 767 H+ + 579 Pi + 10 tRNA(ala) + 4 tRNA(arg) + 3 tRNA(asn) + 9 tRNA(asp) + 8 tRNA(cys) + 4 tRNA(gln) + 11 tRNA(glu) + 13 tRNA(gly) + 3 tRNA(his) + 12 tRNA(ile) + 28 tRNA(leu) + 11 tRNA(lys) + 4 tRNA(met) + 5 tRNA(phe) + 19 tRNA(pro) + 20 tRNA(ser) + 10 tRNA(thr) + 3 tRNA(trp) + 4 tRNA(tyr) + 12 tRNA(val)  (cytosol) Closed in the default model.

21. MAR05171
   975 ATP + 28 glycyl-tRNA(gly) + 976 H2O + 38 L-alanyl-tRNA(ala) + 23 L-arginyl-tRNA(arg) + 5 L-asparaginyl-tRNA(asn) + 14 L-aspartyl-tRNA(asp) + 6 L-cysteinyl-tRNA(cys) + 7 L-glutaminyl-tRNA(gln) + 15 L-glutamyl-tRNA(glu) + 10 L-histidyl-tRNA(his) + 6 L-isoleucyl-tRNA(ile) + 37 L-leucyl-tRNA(leu) + 14 L-lysyl-tRNA(lys) + 14 L-methionyl-tRNA(met) + 10 L-phenylalanyl-tRNA(phe) + 26 L-prolyl-tRNA(pro) + 25 L-seryl-tRNA(ser) + 10 L-threonyl-tRNA(thr) + 3 L-tryptophanyl-tRNA(trp) + 14 L-tyrosyl-tRNA(tyr) + 20 L-valyl-tRNA(val) => 975 ADP + apocytochrome-C + 1308 H+ + 975 Pi + 38 tRNA(ala) + 23 tRNA(arg) + 5 tRNA(asn) + 14 tRNA(asp) + 6 tRNA(cys) + 7 tRNA(gln) + 15 tRNA(glu) + 28 tRNA(gly) + 10 tRNA(his) + 6 tRNA(ile) + 37 tRNA(leu) + 14 tRNA(lys) + 14 tRNA(met) + 10 tRNA(phe) + 26 tRNA(pro) + 25 tRNA(ser) + 10 tRNA(thr) + 3 tRNA(trp) + 14 tRNA(tyr) + 20 tRNA(val)  (cytosol) Closed in the default model.

22. MAR05172
   1050 ATP + 18 glycyl-tRNA(gly) + 1051 H2O + 22 L-alanyl-tRNA(ala) + 12 L-arginyl-tRNA(arg) + 12 L-asparaginyl-tRNA(asn) + 26 L-aspartyl-tRNA(asp) + 6 L-cysteinyl-tRNA(cys) + 14 L-glutaminyl-tRNA(gln) + 15 L-glutamyl-tRNA(glu) + 9 L-histidyl-tRNA(his) + 12 L-isoleucyl-tRNA(ile) + 39 L-leucyl-tRNA(leu) + 18 L-lysyl-tRNA(lys) + 8 L-methionyl-tRNA(met) + 20 L-phenylalanyl-tRNA(phe) + 15 L-prolyl-tRNA(pro) + 31 L-seryl-tRNA(ser) + 25 L-threonyl-tRNA(thr) + 7 L-tryptophanyl-tRNA(trp) + 13 L-tyrosyl-tRNA(tyr) + 28 L-valyl-tRNA(val) => 1050 ADP + glycogenin + 1389 H+ + 1050 Pi + 22 tRNA(ala) + 12 tRNA(arg) + 12 tRNA(asn) + 26 tRNA(asp) + 6 tRNA(cys) + 14 tRNA(gln) + 15 tRNA(glu) + 18 tRNA(gly) + 9 tRNA(his) + 12 tRNA(ile) + 39 tRNA(leu) + 18 tRNA(lys) + 8 tRNA(met) + 20 tRNA(phe) + 15 tRNA(pro) + 31 tRNA(ser) + 25 tRNA(thr) + 7 tRNA(trp) + 13 tRNA(tyr) + 28 tRNA(val)  (cytosol)
   Evidence: PMID 10395894, 10721716, 15489334, 8602861, 8661012 Closed in the default model.

23. MAR05174
   1425 ATP + 32 glycyl-tRNA(gly) + 1426 H2O + 34 L-alanyl-tRNA(ala) + 22 L-arginyl-tRNA(arg) + 20 L-asparaginyl-tRNA(asn) + 22 L-aspartyl-tRNA(asp) + 10 L-cysteinyl-tRNA(cys) + 13 L-glutaminyl-tRNA(gln) + 31 L-glutamyl-tRNA(glu) + 16 L-histidyl-tRNA(his) + 25 L-isoleucyl-tRNA(ile) + 38 L-leucyl-tRNA(leu) + 35 L-lysyl-tRNA(lys) + 7 L-methionyl-tRNA(met) + 21 L-phenylalanyl-tRNA(phe) + 20 L-prolyl-tRNA(pro) + 43 L-seryl-tRNA(ser) + 25 L-threonyl-tRNA(thr) + 9 L-tryptophanyl-tRNA(trp) + 17 L-tyrosyl-tRNA(tyr) + 35 L-valyl-tRNA(val) => 1425 ADP + 1904 H+ + LPL + 1425 Pi + 34 tRNA(ala) + 22 tRNA(arg) + 20 tRNA(asn) + 22 tRNA(asp) + 10 tRNA(cys) + 13 tRNA(gln) + 31 tRNA(glu) + 32 tRNA(gly) + 16 tRNA(his) + 25 tRNA(ile) + 38 tRNA(leu) + 35 tRNA(lys) + 7 tRNA(met) + 21 tRNA(phe) + 20 tRNA(pro) + 43 tRNA(ser) + 25 tRNA(thr) + 9 tRNA(trp) + 17 tRNA(tyr) + 35 tRNA(val)  (cytosol) Closed in the default model.

24. PROTEIN_BS
   0.6 alanine + 0.377 arginine + 0.2881 asparagine + 0.359 aspartate + 0.145 cysteine + 0.386 glutamate + 0.322 glutamine + 0.538 glycine + 0.143 histidine + 0.324 isoleucine + 0.564 leucine + 0.57 lysine + 0.138 methionine + 0.219 phenylalanine + 0.313 proline + 0.43 serine + 0.386 threonine + 0.044 tryptophan + 0.182 tyrosine + 0.416 valine => [protein]  (cytosol)

Genes: ALB, SERPINA3, SERPINA1, APOB, APOC1, APOC2, APOC3, FGA, PLG, F2, TFRC, APOE, BMP1